One subsystem of AGORA2 Helicobacter pylori Hp H 5b, a genome-scale metabolic model of Helicobacter pylori Hp H 5b, version 2.01: 3 reactions and 2 genes.
Reactions are grouped by the subsystem they have in other AGORA2 strains.

1. alpha,beta-Dihydroxyethyl-TPP:formaldehyde glycolaldehydetransferase
   alpha,beta-Dihydroxyethyl-ThDP + formaldehyde <-> glycerone + proton + Thiamine diphosphate  (cytoplasm)
   Genes: WP_001908196.1

2. D-Xylulose-5-phosphate:formaldehyde glycolaldehydetransferase
   formaldehyde + D-xylulose 5-phosphate(2-) <-> glycerone + Glyceraldehyde 3-phosphate  (cytoplasm)
   Genes: WP_001908196.1

3. 5,10-Methylenetetrahydromethanopterin: NADP+ Oxidoreductase
   5,10-Methylenetetrahydromethanopterin + Nicotinamide adenine dinucleotide phosphate <-> 5,10-Methenyl-5,6,7,8-tetrahydromethanopterin + Nicotinamide adenine dinucleotide phosphate - reduced  (cytoplasm)
   Genes: WP_001169402.1

Genes: WP_001908196.1, WP_001169402.1

Subsystem: Methane metabolism